One subsystem of AGORA2 Enterococcus faecalis TX0312, a genome-scale metabolic model of Enterococcus faecalis TX0312, version 2.01: 25 reactions and 12 genes.

1. Chorismate pyruvate lyase, EC 4.1.3.40
   chorismate → 4-hydroxybenzoate + Pyruvate  (cytosol)

2. Hydroxybenzoate octaprenyltransferase, EC 2.5.1.39
   4-hydroxybenzoate + all-trans-Octaprenyl diphosphate → 3-Octaprenyl-4-hydroxybenzoate + Diphosphate  (cytosol)

3. Octaprenyl-hydroxybenzoate decarboxylase, EC 4.1.1.-
   3-Octaprenyl-4-hydroxybenzoate + H+ → 2-Octaprenylphenol + CO2  (cytosol)
   Genes: WP_002355939.1

4. 2-Octaprenylphenol hydroxylase (anaerobic)
   2-Octaprenylphenol + 2 ATP + 3 H2O + NAD+ → 2-Octaprenyl-6-hydroxyphenol + 2 ADP + 3 H+ + NADH + 2 phosphate  (cytosol)

5. 2-octaprenyl-6-hydroxyphenol methylase, EC 2.1.1.222, 2.1.1.64
   2-Octaprenyl-6-hydroxyphenol + S-Adenosyl-L-methionine → 2-Octaprenyl-6-methoxyphenol + S-Adenosyl-L-homocysteine + H+  (cytosol)

6. 2-octaprenyl-6-methoxyphenol hydroxylase (anaerobic), EC 1.14.13.-
   2-Octaprenyl-6-methoxyphenol + 2 ATP + 3 H2O + NAD+ → 2-Octaprenyl-6-methoxy-1,4-benzoquinol + 2 ADP + 3 H+ + NADH + 2 phosphate  (cytosol)

7. 2-Octaprenyl-6-methoxy-benzoquinol methylase, EC 2.1.1.201
   2-Octaprenyl-6-methoxy-1,4-benzoquinol + S-Adenosyl-L-methionine → 2-Octaprenyl-3-methyl-6-methoxy- 1,4-benzoquinol + S-Adenosyl-L-homocysteine + H+  (cytosol)

8. 2-Octaprenyl-3-methyl-6-methoxy-1,4-benzoquinol hydroxylase (anaerobic), EC 1.14.13.-
   2-Octaprenyl-3-methyl-6-methoxy- 1,4-benzoquinol + 2 ATP + 3 H2O + NAD+ → 2-Octaprenyl-3-methyl-5-hydroxy-6-methoxy-1,4-benzoquinol + 2 ADP + 3 H+ + NADH + 2 phosphate  (cytosol)

9. 3-Dimethylubiquinonol 3-methyltransferase, EC 2.1.1.64
   2-Octaprenyl-3-methyl-5-hydroxy-6-methoxy-1,4-benzoquinol + S-Adenosyl-L-methionine → S-Adenosyl-L-homocysteine + H+ + Ubiquinol-8  (cytosol)

10. S-adenosylmethione,2-demthylmenaquinone methyltransferase (menaquinone 7)
   S-Adenosyl-L-homocysteine + Menaquinol 7 + NADP+ → 2-Demethylmenaquinone 7 + S-Adenosyl-L-methionine + NADPH  (cytosol)

11. 1,4-dihydroxy-2-naphthoate polyprenyltransferase, EC 2.5.1.74
   2-Demethylmenaquinone 7 + CO2 + NADH + Diphosphate → 1,4-Dihydroxy-2-naphthoate + all-trans-Heptaprenyl diphosphate + NAD+  (cytosol)

12. 1,4-dihydroxy-2-naphthoate octaprenyltransferase (EC 2.5.1.74)
   1,4-Dihydroxy-2-naphthoate + Phytyl diphosphate ⇌ CO2 + Demethylphylloquinone + H+ + Diphosphate  (cytosol)
   Genes: WP_002360016.1

13. 1,4-dihydroxy-2-naphthoate octaprenyltransferase
   1,4-Dihydroxy-2-naphthoate + all-trans-Octaprenyl diphosphate → 2-Demethylmenaquinone 8 + CO2 + H+ + Diphosphate  (cytosol)
   Genes: 749505.3.680.peg or 749505.3.1172.peg

14. S-adenosylmethione:2-demthylmenaquinone methyltransferase (menaquinone 8)
   2-Demethylmenaquinone 8 + S-Adenosyl-L-methionine ⇌ S-Adenosyl-L-homocysteine + H+ + Menaquinone 8  (cytosol)

15. 1,4-dihydroxy-2-naphthoate octaprenyltransferase, EC 2.5.1.74
   1,4-Dihydroxy-2-naphthoate + H+ + all-trans-Octaprenyl diphosphate → 2-Demethylmenaquinol 8 + CO2 + Diphosphate  (cytosol)
   Genes: WP_002360016.1

16. S-adenosylmethione:2-demthylmenaquinole methyltransferase (menaquinone 8), EC 2.1.1.163
   2-Demethylmenaquinol 8 + S-Adenosyl-L-methionine → S-Adenosyl-L-homocysteine + H+ + Menaquinol 8  (cytosol)

17. 2 succinyl 6 hydroxy 2 4 cyclohexadiene 1 carboxylate synthase, EC 4.2.99.20, 2.2.1.9
   2-Oxoglutarate + H+ + Isochorismate ⇌ 2-Succinyl-6-hydroxy-2,4-cyclohexadiene-1-carboxylate + CO2 + Pyruvate  (cytosol)

18. O-succinylbenzoate-CoA synthase, EC 4.2.1.-
   2-Succinyl-6-hydroxy-2,4-cyclohexadiene-1-carboxylate → H2O + o-Succinylbenzoate  (cytosol)
   Genes: 749505.3.1320.peg or 749505.3.2408.peg

19. o-succinylbenzoate-CoA ligase, EC 6.2.1.26
   ATP + CoA + o-Succinylbenzoate → AMP + Diphosphate + O-Succinylbenzoyl-CoA  (cytosol)
   Genes: 749505.3.1316.peg

20. 1,4-dihydroxy-2-naphthoyl-CoA synthase
   H+ + O-Succinylbenzoyl-CoA → 1,4-Dihydroxy-2-naphthoyl-CoA + H2O  (cytosol)
   Genes: HMPREF9508_RS09905

21. 1,4-dihydroxy-2-naphthoyl-CoA hydrolase
   1,4-Dihydroxy-2-naphthoyl-CoA + H2O → CoA + 1,4-Dihydroxy-2-naphthoate + H+  (cytosol)

22. naphthoate synthase, EC 4.1.3.36
   O-Succinylbenzoyl-CoA → CoA + 1,4-Dihydroxy-2-naphthoate  (cytosol)
   Genes: 749505.3.1315.peg

23. isochorismate synthase, EC 5.4.99.6
   chorismate ⇌ Isochorismate  (cytosol)
   Genes: 749505.3.1317.peg

24. 2-succinyl-5-enolpyruvyl-6-hydroxy-3-cyclohexene-1-carboxylic-acid synthase, EC 2.2.1.9
   2-Oxoglutarate + H+ + Isochorismate → 2-Succinyl-5-enolpyruvyl-6-hydroxy-3-cyclohexene-1-carboxylate + CO2  (cytosol)
   Genes: 749505.3.1318.peg

25. 2-succinyl-6-hydroxy-2,4-cyclohexadiene-1-carboxylate synthase, EC 4.2.99.20
   2-Succinyl-5-enolpyruvyl-6-hydroxy-3-cyclohexene-1-carboxylate → 2-Succinyl-6-hydroxy-2,4-cyclohexadiene-1-carboxylate + Pyruvate  (cytosol)
   Genes: 749505.3.1319.peg

Genes: WP_002360016.1, 749505.3.680.peg, 749505.3.1172.peg, HMPREF9508_RS09905, 749505.3.1317.peg, 749505.3.1315.peg, WP_002355939.1, 749505.3.1318.peg, 749505.3.1319.peg, 749505.3.1316.peg, 749505.3.1320.peg, 749505.3.2408.peg

Subsystem: Ubiquinone and other terpenoid-quinone biosynthesis